One carbon pool by folate in an organism or community that the file does not name
Subsystem of GCF_964063155.1_Pediococcus_parvulus_IOEB-9646_protein_gapfilled_noO2_appliedMedium (Shinzen31/models_gapfilled), a genome-scale metabolic model of an organism or community that the file does not name. It holds 7 reactions and 5 genes.
The model file names no subsystems; reactions are grouped by the subsystem or pathway that their identifiers have in BiGG, VMH, KEGG or MetaCyc, so a group may be only a fragment of its pathway.

- NADP + Tetrahydrofolate <=> Dihydrofolate + NADPH + H+ in the cytosol. 5,6,7,8-Tetrahydrofolate:NADP+ oxidoreductase (EC 1.5.1.3), encoded by WP_057782307.1.
- NADP + Dihydrofolate <=> Folate + NADPH + H+ in the cytosol. Dihydrofolate:NADP+ oxidoreductase (EC 1.5.1.3), encoded by WP_057782307.1.
- ATP + Formate + Tetrahydrofolate => ADP + Phosphate + 10-Formyltetrahydrofolate in the cytosol. Formate:tetrahydrofolate ligase (ADP-forming) (EC 6.3.4.3), encoded by WP_367365795.1.
- 5-10-Methenyltetrahydrofolate + H2O <=> 10-Formyltetrahydrofolate + H+ in the cytosol. 5,10-Methenyltetrahydrofolate 5-hydrolase(decyclizing) (EC 3.5.4.9), encoded by WP_367365822.1.
- NADP + 5-10-Methylenetetrahydrofolate <=> NADPH + 5-10-Methenyltetrahydrofolate in the cytosol. 5,10-methylenetetrahydrofolate:NADP+ oxidoreductase (EC 1.5.1.5), encoded by WP_367365822.1.
- H2O + 5-10-Methenyltetrahydrofolate <=> 5-Formyltetrahydrofolate + H+ in the cytosol. S-Aminomethyldihydrolipoylprotein:(6S)-tetrahydrofolate aminomethyltransferase (ammonia-forming) (EC 2.1.2.10), encoded by WP_057783777.1.
- ATP + 5-Formyltetrahydrofolate => ADP + Phosphate + 5-10-Methenyltetrahydrofolate in the cytosol. 5-Formyltetrahydrofolate cyclo-ligase (ADP-forming) (EC 6.3.3.2), encoded by WP_057783441.1.

Genes: WP_367365822.1, WP_057782307.1, WP_057783777.1, WP_367365795.1, WP_057783441.1